Phosphatidylcholine biosynthesis PC(12:0/20:0) (PW002951)

Organism: Saccharomyces cerevisiae S288C
Source: YMDB

Proteins
Phosphatidylethanolamine N-methyltransferase (PEM1, YGR157W, P05374); Methylene-fatty-acyl-phospholipid synthase (OPI3, YJR073C, P05375)

Metabolites
S-Adenosylhomocysteine; S-Adenosylmethionine; S-Adenosyl-L-methionine; hydron; PA(16:0/16:1(9Z)); PC(12:0/20:0); PE-NMe2(12:0/20:0); PE-NMe(12:0/20:0); PE(12:0/20:0)

Reactions of these enzymes among the pathway's metabolites
1. PE(12:0/20:0) + S-Adenosylmethionine => PE-NMe(12:0/20:0) + Hydrogen Ion + S-Adenosylhomocysteine; enzyme: Phosphatidylethanolamine N-methyltransferase (PEM1)
2. PE-NMe(12:0/20:0) + S-Adenosyl-L-methionine => PE-NMe2(12:0/20:0) + S-Adenosylhomocysteine + hydron; enzyme: Methylene-fatty-acyl-phospholipid synthase (OPI3)
3. PE-NMe2(12:0/20:0) + S-Adenosyl-L-methionine => S-Adenosylhomocysteine + hydron + PC(12:0/20:0); enzyme: Methylene-fatty-acyl-phospholipid synthase (OPI3)
4. PE-NMe2(12:0/20:0) + S-Adenosylmethionine => S-Adenosylhomocysteine + Hydrogen Ion + PC(12:0/20:0); enzyme: Methylene-fatty-acyl-phospholipid synthase (OPI3)
5. PE-NMe(12:0/20:0) + S-Adenosylmethionine => PE-NMe2(12:0/20:0) + S-Adenosylhomocysteine + Hydrogen Ion; enzyme: Methylene-fatty-acyl-phospholipid synthase (OPI3)